A KEGG organism pathway
Organism: Psychrobacter sp. P2G3 (Prokaryotes > Bacteria > other Gammaproteobacteria > Psychrobacter)
Genes are placed on KEGG's reference pathway by orthology. The organism may not use every step.

Genes
rnc (AK823_02175): ribonuclease III [K03685; EC 3.1.26.3]
AK823_03845: oligoribonuclease [K13288; EC 3.1.-.-]

Name of this pathway: Ribosome biogenesis in eukaryotes - Psychrobacter sp. P2G3
KEGG pathway pspg03008
Class: Genetic Information Processing > Translation
